Lysine degradation in Bacillus subtilis (strain BSn5)
Subsystem of Path2Models BMID000000140379, a genome-scale metabolic model of Bacillus subtilis (strain BSn5). It holds 13 reactions and 13 genes.
The model assigns no subsystems; reactions are grouped by the KEGG pathway of their KEGG reaction, so a group may be only a fragment of its pathway. Arrows are two-way because the pipeline did not curate directions.

- H2O + crotonoyl-CoA(4-) <-> (S)-3-hydroxybutanoyl-CoA(4-) in the intracellular. (S)-3-Hydroxybutanoyl-CoA hydro-lyase (EC 4.2.1.-, 4.2.1.116, 4.2.1.17, 4.2.1.55), encoded by BSn5_05095 or MetaCyc_GHCY_1487_MONOMER.
- H(+) + NADH(2-) + acetoacetyl-CoA(4-) <-> (S)-3-hydroxybutanoyl-CoA(4-) + NAD(+) in the intracellular. (S)-3-Hydroxybutanoyl-CoA:NAD+ oxidoreductase (EC 1.1.1.157, 1.1.1.211, 1.1.1.35), encoded by BSn5_07320 or BSn5_02615.
- H2O + NAD(+) + 4-trimethylammoniobutanal <-> 2 H(+) + NADH(2-) + 4-(trimethylammonio)butanoate in the intracellular. 4-Trimethylammoniobutanal:NAD+ 1-oxidoreductase (EC 1.2.1.3, 1.2.1.47), encoded by BSn5_09980.
- H(+) + NADH(2-) + NH4(+) + (5S)-5-amino-3-oxohexanoic acid zwitterion <-> (3S,5S)-3,5-diammoniohexanoate + H2O + NAD(+) in the intracellular. L-erythro-3,5-diaminohexanoate:NAD+ oxidoreductase (deaminating) (EC 1.4.1.11, 1.4.1.-), no gene assigned.
- (3S)-3,6-diammoniohexanoate <-> (3S,5S)-3,5-diammoniohexanoate in the intracellular. (3S)-3,6-Diaminohexanoate 5,6-aminomutase (EC 5.4.3.3), no gene assigned.
- CoA + acetoacetyl-CoA(4-) <-> 2 acetyl-CoA(4-) in the intracellular. Acetyl-CoA:acetyl-CoA C-acetyltransferase (EC 2.3.1.16, 2.3.1.9), encoded by BSn5_02620 or BSn5_17060.
- a 2-oxocarboxylate + D-lysinium(1+) <-> a D-amino acid + 6-amino-2-oxohexanoic acid zwitterion in the intracellular. D-Lysine:2-oxocarboxylate aminotransferase (EC 2.6.1.21), encoded by BSn5_16710.
- 2 H(+) + 2-oxoadipate(2-) + Enzyme N6-(lipoyl)lysine <-> CO(2) + [Dihydrolipoyllysine-residue succinyltransferase] S-glutaryldihydrolipoyllysine in the intracellular. 2-Oxoadipate:lipoamde 2-oxidoreductase(decarboxylating and acceptor-succinylating) (EC 1.2.4.2), encoded by BSn5_01030.
- dihydrolipoylprotein + glutaryl-CoA(5-) <-> CoA + [Dihydrolipoyllysine-residue succinyltransferase] S-glutaryldihydrolipoyllysine in the intracellular. Glutaryl-CoA:dihydrolipoamide S-succinyltransferase (EC 2.3.1.61), encoded by BSn5_01025.
- H(+) + L-lysinium(1+) <-> CO(2) + cadaverine in the intracellular. L-lysine carboxy-lyase (cadaverine-forming) (EC 4.1.1.18), encoded by MetaCyc_GHCY_2371_MONOMER.
- L-lysinium(1+) <-> (3S)-3,6-diammoniohexanoate in the intracellular. L-Lysine 2,3-aminomutase (EC 5.4.3.2), encoded by MetaCyc_GHCY_243_MONOMER.
- H(+) + crotonoyl-CoA(4-) + NADPH <-> butanoyl-CoA + NADP(+) in the intracellular. butanoyl-CoA:NADP+ 2,3-oxidoreductase (EC 1.3.1.86), encoded by MetaCyc_GHCY_520_MONOMER.
- NH4(+) + crotonoyl-CoA(4-) <-> L-3-aminobutanoyl-CoA(3-) in the intracellular. L-3-Aminobutyryl-CoA ammonia-lyase (EC 4.3.1.14), no gene assigned.

Genes: BSn5_07320, BSn5_02615, BSn5_05095, MetaCyc_GHCY_1487_MONOMER, BSn5_02620, BSn5_17060, BSn5_16710, BSn5_01030, BSn5_09980, BSn5_01025, MetaCyc_GHCY_243_MONOMER, MetaCyc_GHCY_2371_MONOMER, MetaCyc_GHCY_520_MONOMER